# De Novo Triacylglycerol Biosynthesis TG(14:1(9Z)/18:2(9Z,12Z)/18:2(9Z,12Z)) (SMP0073262, PW074278)

Organism: Bos taurus
Category: Metabolic

## Description
A triglyceride (TG, triacylglycerol, TAG, or triacylglyceride) is an ester derived from glycerol and three fatty acids. Triglycerides are the main constituents of body fat in humans and other animals, as well as vegetable fat. They are also present in the blood to enable the bidirectional transference of adipose fat and blood glucose from the liver, and are a major component of human skin oils (Wikipedia). De novo biosynthesis of triglycerides is also known as the phosphatidic acid pathway, and it is mainly associated with the liver and adipose tissue. All membrane-localized enzymes are coloured dark green in the image. First, dihydroxyacetone phosphate (or glycerone phosphate) from glycolysis is used by the cytosolic enzyme glycerol-3-phosphate dehydrogenase [NAD(+)] to synthesize sn-glycerol 3-phosphate. Second, the mitochondrial outer membrane enzyme glycerol-3-phosphate acyltransferase esterifies an acyl-group to the sn-1 position of sn-glycerol 3-phosphate to form 1-acyl-sn-glycerol 3-phosphate (lysophosphatidic acid or LPA). The next three steps are localized to the endoplasmic reticulum membrane. The enzyme 1-acyl-sn-glycerol-3-phosphate acyltransferase converts LPA into phosphatidic acid (1,2-diacyl-sn-glycerol 3-phosphate) by esterifying an acyl-group to the sn-2 position of the glycerol backbone. Next, magnesium-dependent phosphatidate phosphatase catalyzes the conversion of phosphatidic acid into diacylglycerol. Last, the enzyme diacylglycerol O-acyltransferase synthesizes triacylglycerol from diacylglycerol and a fatty acyl-CoA.

## Proteins
Glycerol-3-phosphate dehydrogenase [NAD(+)], cytoplasmic (GPD1, Q5EA88); Dihydroxyacetone phosphate acyltransferase (GNPAT, A4IF87); Lipin 1 (LPIN1, E1BPE8); Diacylglycerol O-acyltransferase 1 (DGAT1, Q8MK44); 1-acyl-sn-glycerol-3-phosphate acyltransferase alpha (AGPAT1, Q95JH2)

## Metabolites
Coenzyme A; DG(14:1(9Z)/18:2(9Z,12Z)/0:0); Dihydroxyacetone phosphate; Glycerol 3-phosphate; Hydrogen Ion; LPA(14:1(9Z)/0:0); Linoleoyl-CoA; Myristoleoyl-CoA; NAD; NADH; PA(14:1(9Z)/18:2(9Z,12Z)); Phosphate; TG(14:1(9Z)/18:2(9Z,12Z)/18:2(9Z,12Z)); Water

## Reactions and transport
1. NADH + Dihydroxyacetone phosphate + Hydrogen Ion => NAD + Glycerol 3-phosphate; catalyst: Glycerol-3-phosphate dehydrogenase [NAD(+)], cytoplasmic (GPD1)
2. Myristoleoyl-CoA + Glycerol 3-phosphate => Coenzyme A + LPA(14:1(9Z)/0:0); catalyst: Dihydroxyacetone phosphate acyltransferase (GNPAT)
3. Transport: LPA(14:1(9Z)/0:0) [Mitochondrial Outer Membrane] => LPA(14:1(9Z)/0:0) [Endoplasmic Reticulum Membrane]
4. Linoleoyl-CoA + LPA(14:1(9Z)/0:0) => Coenzyme A + PA(14:1(9Z)/18:2(9Z,12Z)); catalyst: 1-acyl-sn-glycerol-3-phosphate acyltransferase alpha (AGPAT1)
5. Water + PA(14:1(9Z)/18:2(9Z,12Z)) => DG(14:1(9Z)/18:2(9Z,12Z)/0:0) + Phosphate; catalyst: Lipin 1 (LPIN1)
6. Linoleoyl-CoA + DG(14:1(9Z)/18:2(9Z,12Z)/0:0) => Coenzyme A + TG(14:1(9Z)/18:2(9Z,12Z)/18:2(9Z,12Z)); catalyst: Diacylglycerol O-acyltransferase 1 (DGAT1)

## Linked pathways
Glycolysis via Dihydroxyacetone phosphate